One subsystem of Theobroma_cacao_SEED_model (dengxiao01/model_contorl), a genome-scale metabolic model of Theobroma cacao: 4 reactions and 2 genes.
The model file names no subsystems; reactions are grouped by the subsystem or pathway that their identifiers have in BiGG, VMH, KEGG or MetaCyc, so a group may be only a fragment of its pathway.

reaction | equation | compartment | EC | gene rule | PMID
Sulfite:oxygen oxidoreductase | H2O + O2 + Sulfite -> H2O2 + Sulfate + H+ | peroxisome_0 | 1.8.3.1 | Thecc1EG017184t1 | -
AMP sulfite glutathione disulfide oxidoreductase adenosine 5 phosphosulfate forming | 2 GSH + APS -> AMP + H+ + Sulfite + Oxidized glutathione | cytosol_0 | 1.8.4.9 | Thecc1EG030244t1 | -
Sulfite:oxygen oxidoreductase | H2O + O2 + Sulfite -> H2O2 + Sulfate + H+ | cytosol_0 | 1.8.3.1 | Thecc1EG017184t1 | -
AMP sulfite glutathione disulfide oxidoreductase adenosine 5 phosphosulfate forming d0 | 2 GSH + APS -> AMP + H+ + Sulfite + Oxidized glutathione | stroma_0 | 1.8.4.9 | Thecc1EG030244t1 | -

Subsystem: Sulfur metabolism